modelKMX_galactosidase (edkerk/pcSecYeastSpecies): Reactions with no subsystem (part 5 of 113)
Organism: an organism or community that the file does not name
17129 reactions and 738 genes.

- L-glutamate + 2-oxoadipic acid -> 2-oxoglutarate + L-2-aminoadipate in the cytoplasm. L-2-aminoadipate:2-oxoglutarate aminotransferase, encoded by KLMA_20431.
- acetyl-CoA + H2O + 2-oxoglutarate -> H+ + CoA + homocitrate in the cytoplasm. acetyl-CoA:2-oxoglutarate C-acetyltransferase (thioester-hydrolysing, carboxymethyl forming), encoded by KLMA_60493.
- H+ + NADH + 2-oxoglutarate + L-lysine -> H2O + NAD + L-saccharopine in the cytoplasm. N6-(L-1,3-Dicarboxypropyl)-L-lysine:NAD+ oxidoreductase (L-lysine-forming), encoded by KLMA_40368.
- H2O + NAD + L-saccharopine -> H+ + NADH + 2-oxoglutarate + L-lysine in the cytoplasm. N6-(L-1,3-Dicarboxypropyl)-L-lysine:NAD+ oxidoreductase (L-lysine-forming), encoded by KLMA_40368.
- 2-oxoglutarate + L-2-aminoadipate -> L-glutamate + 2-oxoadipic acid in the cytoplasm. L-2-aminoadipate:2-oxoglutarate aminotransferase, encoded by KLMA_20431.
- H+ + NADPH + L-glutamate + L-allysine -> H2O + NADP(+) + L-saccharopine in the cytoplasm. N6-(L-1,3-Dicarboxypropyl)-L-lysine:NADP+ oxidoreductase, encoded by KLMA_40016.
- H2O + NADP(+) + L-saccharopine -> H+ + NADPH + L-glutamate + L-allysine in the cytoplasm. N6-(L-1,3-Dicarboxypropyl)-L-lysine:NADP+ oxidoreductase, encoded by KLMA_40016.
- H2O + NAD + L-allysine -> 2 H+ + NADH + L-2-aminoadipate in the cytoplasm. L-2-Aminoadipate-6-semialdehyde:NAD+ 6-oxidoreductase, encoded by KLMA_80299.
- ATP + L-2-aminoadipate -> diphosphate + L-2-aminoadipate adenylate in the cytoplasm. L-2-aminoadipate-6-semialdehyde:NAD(P)+ 6-oxidoreductase;, encoded by KLMA_80299.
- L-2-aminoadipate adenylate + holo-Lys2 -> AMP + alpha-aminoadipoyl-S-acyl enzyme in the cytoplasm. L-2-Aminoadipate-6-semialdehyde:NAD(P)+ 6-oxidoreductase, encoded by KLMA_80299.
- H+ + NADPH + alpha-aminoadipoyl-S-acyl enzyme -> NADP(+) + L-allysine + holo-Lys2 in the cytoplasm. L-2-Aminoadipate-6-semialdehyde:NAD(P)+ 6-oxidoreductase, encoded by KLMA_80299.
- H2O + NADP(+) + L-allysine -> 2 H+ + NADPH + L-2-aminoadipate in the cytoplasm. L-2-Aminoadipate-6-semialdehyde:NADP+ 6-oxidoreductase, encoded by KLMA_80299.
- 2 H+ + NADH + L-2-aminoadipate -> H2O + NAD + L-allysine in the cytoplasm. L-2-Aminoadipate-6-semialdehyde:NAD+ 6-oxidoreductase, encoded by KLMA_80299.
- 2 H+ + NADPH + L-2-aminoadipate -> H2O + NADP(+) + L-allysine in the cytoplasm. L-2-Aminoadipate-6-semialdehyde:NADP+ 6-oxidoreductase, encoded by KLMA_80299.
- NADP(+) + xylitol -> H+ + NADPH + D-xylose in the cytoplasm. Xylitol:NADP+ oxidoreductase, encoded by KLMA_10683.
- H+ + NADPH + D-xylose -> NADP(+) + xylitol in the cytoplasm. Xylitol:NADP+ oxidoreductase, encoded by KLMA_10683.
- H2O + NADP(+) + methylglyoxal -> 2 H+ + pyruvate + NADPH in the cytoplasm. 2-Oxopropanal:NADP+ oxidoreductase, encoded by KLMA_60481.
- pyruvate + TDP -> 2-(alpha-hydroxyethyl)thiamine diphosphate + CO2 + H+ in the cytoplasm. pyruvate:thiamin diphosphate acetaldehydetransferase (decarboxylating), encoded by KLMA_30148.
- pyruvate + TDP -> 2-(alpha-hydroxyethyl)thiamine diphosphate + CO2 + H+ in the cytoplasm. pyruvate:thiamin diphosphate acetaldehydetransferase (decarboxylating), encoded by KLMA_60075.
- pyruvate + ATP + bicarbonate -> H+ + ADP + oxaloacetate + phosphate in the cytoplasm. Pyruvate:carbon-dioxide ligase (ADP-forming), encoded by KLMA_10253.
- H+ + oxaloacetate + NADH -> NAD + (S)-malate in the cytoplasm. (S)-malate:NAD+ oxidoreductase, encoded by KLMA_60167.
- NAD + (S)-malate -> H+ + oxaloacetate + NADH in the cytoplasm. (S)-malate:NAD+ oxidoreductase, encoded by KLMA_40391.
- H+ + oxaloacetate + NADH -> NAD + (S)-malate in the cytoplasm. (S)-malate:NAD+ oxidoreductase, encoded by KLMA_40391.
- NAD + (S)-malate -> H+ + oxaloacetate + NADH in the cytoplasm. (S)-malate:NAD+ oxidoreductase, encoded by KLMA_40055.
- H+ + oxaloacetate + NADH -> NAD + (S)-malate in the cytoplasm. (S)-malate:NAD+ oxidoreductase, encoded by KLMA_40055.
- H+ + oxaloacetate -> CO2 + pyruvate in the cytoplasm. oxaloacetate carboxy-lyase (pyruvate-forming), encoded by KLMA_60335.
- pyruvate + L-glycine -> glyoxylate + L-alanine in the cytoplasm. L-Alanine:glyoxylate aminotransferase, encoded by KLMA_20304.
- glyoxylate + L-alanine -> pyruvate + L-glycine in the cytoplasm. L-Alanine:glyoxylate aminotransferase, encoded by KLMA_20304.
- NAD + L-glycine + THF -> CO2 + 2 H+ + NADH + ammonium + 5,10-methylenetetrahydrofolate in the cytoplasm. glycine synthase;, encoded by KLMA_50231.
- 2 H+ + 5,10-methylenetetrahydrofolate + dUMP -> dTMP + dihydrofolic acid in the cytoplasm. 5,10-Methylenetetrahydrofolate:dUMP C-methyltransferase, encoded by KLMA_10414.
- 3 H+ + NADH + dihydrofolic acid -> NAD + THF in the cytoplasm. 5,6,7,8-tetrahydrofolate:NAD+ oxidoreductase, encoded by KLMA_20779.
- NAD + L-glycine + THF -> CO2 + 2 H+ + NADH + ammonium + 5,10-methylenetetrahydrofolate in the cytoplasm. glycine synthase;, encoded by KLMA_50333.
- 2 H+ + H2O + 5,10-methylenetetrahydrofolate + L-glycine -> THF + L-serine in the cytoplasm. 5,10-Methylenetetrahydrofolate:glycine hydroxymethyltransferase, encoded by KLMA_50050.
- palmitoyl-CoA + L-serine -> CO2 + CoA + 3-ketosphinganine in the cytoplasm. Palmitoyl-CoA:L-serine C-palmitoyltransferase (decarboxylating), encoded by KLMA_10498.
- H+ + NADPH + 3-ketosphinganine -> NADP(+) + sphinganine in the cytoplasm. Sphinganine:NADP+ 3-oxidoreductase, encoded by KLMA_50073.
- H2O + NADP(+) + trimethylamine N-oxide -> H+ + NADPH + oxygen + trimethylamine in the cytoplasm. H+[c]+NADPH[c]+oxygen[c]+trimethylamine[c]<=>H2O[c]+NADP(+)[c]+trimethylamine N-oxide[c], encoded by KLMA_10464.
- H+ + NADPH + oxygen + trimethylamine -> H2O + NADP(+) + trimethylamine N-oxide in the cytoplasm. H+[c]+NADPH[c]+oxygen[c]+trimethylamine[c]<=>H2O[c]+NADP(+)[c]+trimethylamine N-oxide[c], encoded by KLMA_10464.
- H2O + NADP(+) + trimethylamine N-oxide -> H+ + NADPH + oxygen + trimethylamine in the cytoplasm. H+[c]+NADPH[c]+oxygen[c]+trimethylamine[c]<=>H2O[c]+NADP(+)[c]+trimethylamine N-oxide[c], encoded by KLMA_20781.
- H+ + NADPH + oxygen + trimethylamine -> H2O + NADP(+) + trimethylamine N-oxide in the cytoplasm. H+[c]+NADPH[c]+oxygen[c]+trimethylamine[c]<=>H2O[c]+NADP(+)[c]+trimethylamine N-oxide[c], encoded by KLMA_20781.
- H2O + NADP(+) + trimethylamine N-oxide -> H+ + NADPH + oxygen + trimethylamine in the cytoplasm. H+[c]+NADPH[c]+oxygen[c]+trimethylamine[c]<=>H2O[c]+NADP(+)[c]+trimethylamine N-oxide[c], encoded by KLMA_30019.
- H+ + NADPH + oxygen + trimethylamine -> H2O + NADP(+) + trimethylamine N-oxide in the cytoplasm. H+[c]+NADPH[c]+oxygen[c]+trimethylamine[c]<=>H2O[c]+NADP(+)[c]+trimethylamine N-oxide[c], encoded by KLMA_30019.
- H2O + NADP(+) + trimethylamine N-oxide -> H+ + NADPH + oxygen + trimethylamine in the cytoplasm. H+[c]+NADPH[c]+oxygen[c]+trimethylamine[c]<=>H2O[c]+NADP(+)[c]+trimethylamine N-oxide[c], encoded by KLMA_40153.
- H+ + NADPH + oxygen + trimethylamine -> H2O + NADP(+) + trimethylamine N-oxide in the cytoplasm. H+[c]+NADPH[c]+oxygen[c]+trimethylamine[c]<=>H2O[c]+NADP(+)[c]+trimethylamine N-oxide[c], encoded by KLMA_40153.
- NADP(+) + butyryl-[acp] -> H+ + NADPH + but-2-enoyl-[acp] in the cytoplasm. Butyryl-[acyl-carrier protein]:malonyl-CoA C-acyltransferase(decarboxylating, oxoacyl- and enoyl-reducing and thioester-hydrolysing), encoded by KLMA_60271.
- H2O + but-2-enoyl-[acp] -> (3R)-3-hydroxybutanoyl-[acp] in the cytoplasm. (3R)-3-Hydroxybutanoyl-[acyl-carrier-protein] hydro-lyase, encoded by KLMA_40526.
- (3R)-3-hydroxybutanoyl-[acp] -> H2O + but-2-enoyl-[acp] in the cytoplasm. (3R)-3-Hydroxybutanoyl-[acyl-carrier-protein] hydro-lyase, encoded by KLMA_40526.
- H+ + NADH + but-2-enoyl-[acp] -> NAD + butyryl-[acp] in the cytoplasm. Butyryl-[acyl-carrier protein]:malonyl-CoA C-acyltransferase(decarboxylating, oxoacyl- and enoyl-reducing), encoded by KLMA_40526.
- NAD + butyryl-[acp] -> H+ + NADH + but-2-enoyl-[acp] in the cytoplasm. Butyryl-[acyl-carrier protein]:malonyl-CoA C-acyltransferase(decarboxylating, oxoacyl- and enoyl-reducing), encoded by KLMA_40526.
- H+ + NADH + but-2-enoyl-[acp] -> NAD + butyryl-[acp] in the cytoplasm. Butyryl-[acyl-carrier protein]:malonyl-CoA C-acyltransferase(decarboxylating, oxoacyl- and enoyl-reducing), encoded by KLMA_70219.
- NAD + butyryl-[acp] -> H+ + NADH + but-2-enoyl-[acp] in the cytoplasm. Butyryl-[acyl-carrier protein]:malonyl-CoA C-acyltransferase(decarboxylating, oxoacyl- and enoyl-reducing), encoded by KLMA_70219.
- H+ + NADPH + but-2-enoyl-[acp] -> NADP(+) + butyryl-[acp] in the cytoplasm. Butyryl-[acyl-carrier protein]:malonyl-CoA C-acyltransferase(decarboxylating, oxoacyl- and enoyl-reducing and thioester-hydrolysing), encoded by KLMA_60271.
- NADP(+) + (3R)-3-hydroxybutanoyl-[acp] -> H+ + NADPH + acetoacetyl-[acp] in the cytoplasm. (3R)-3-Hydroxybutanoyl-[acyl-carrier protein]:NADP+ oxidoreductase, encoded by KLMA_70219.
- H+ + NADPH + acetoacetyl-[acp] -> NADP(+) + (3R)-3-hydroxybutanoyl-[acp] in the cytoplasm. (3R)-3-Hydroxybutanoyl-[acyl-carrier protein]:NADP+ oxidoreductase, encoded by KLMA_70219.
- NADP(+) + (3R)-3-hydroxydecanoyl-[acp] -> H+ + NADPH + 3-oxodecanoyl-[acp] in the cytoplasm. (3R)-3-Hydroxydecanoyl-[acyl-carrier-protein]:NADP+ oxidoreductase, encoded by KLMA_40526.
- H+ + NADPH + 3-oxodecanoyl-[acp] -> NADP(+) + (3R)-3-hydroxydecanoyl-[acp] in the cytoplasm. (3R)-3-Hydroxydecanoyl-[acyl-carrier-protein]:NADP+ oxidoreductase, encoded by KLMA_40526.
- NADP(+) + (3R)-3-hydroxydecanoyl-[acp] -> H+ + NADPH + 3-oxodecanoyl-[acp] in the cytoplasm. (3R)-3-Hydroxydecanoyl-[acyl-carrier-protein]:NADP+ oxidoreductase, encoded by KLMA_70219.
- H+ + NADPH + 3-oxodecanoyl-[acp] -> NADP(+) + (3R)-3-hydroxydecanoyl-[acp] in the cytoplasm. (3R)-3-Hydroxydecanoyl-[acyl-carrier-protein]:NADP+ oxidoreductase, encoded by KLMA_70219.
- NADP(+) + (3R)-3-hydroxyoctanoyl-[acp] -> H+ + NADPH + 3-oxooctanoyl-[acp] in the cytoplasm. (3R)-3-Hydroxyoctanoyl-[acyl-carrier-protein]:NADP+ oxidoreductase, encoded by KLMA_40526.
- H+ + NADPH + 3-oxooctanoyl-[acp] -> NADP(+) + (3R)-3-hydroxyoctanoyl-[acp] in the cytoplasm. (3R)-3-Hydroxyoctanoyl-[acyl-carrier-protein]:NADP+ oxidoreductase, encoded by KLMA_40526.
- NADP(+) + (3R)-3-hydroxyoctanoyl-[acp] -> H+ + NADPH + 3-oxooctanoyl-[acp] in the cytoplasm. (3R)-3-Hydroxyoctanoyl-[acyl-carrier-protein]:NADP+ oxidoreductase, encoded by KLMA_70219.
- H+ + NADPH + 3-oxooctanoyl-[acp] -> NADP(+) + (3R)-3-hydroxyoctanoyl-[acp] in the cytoplasm. (3R)-3-Hydroxyoctanoyl-[acyl-carrier-protein]:NADP+ oxidoreductase, encoded by KLMA_70219.
- NADP(+) + (3R)-3-hydroxypalmitoyl-[acp] -> H+ + NADPH + 3-oxohexadecanoyl-[acp] in the cytoplasm. (3R)-3-Hydroxypalmitoyl-[acyl-carrier-protein]:NADP+ oxidoreductase, encoded by KLMA_40526.
- H+ + NADPH + 3-oxohexadecanoyl-[acp] -> NADP(+) + (3R)-3-hydroxypalmitoyl-[acp] in the cytoplasm. (3R)-3-Hydroxypalmitoyl-[acyl-carrier-protein]:NADP+ oxidoreductase, encoded by KLMA_40526.
- NADP(+) + (3R)-3-hydroxypalmitoyl-[acp] -> H+ + NADPH + 3-oxohexadecanoyl-[acp] in the cytoplasm. (3R)-3-Hydroxypalmitoyl-[acyl-carrier-protein]:NADP+ oxidoreductase, encoded by KLMA_70219.
- H+ + NADPH + 3-oxohexadecanoyl-[acp] -> NADP(+) + (3R)-3-hydroxypalmitoyl-[acp] in the cytoplasm. (3R)-3-Hydroxypalmitoyl-[acyl-carrier-protein]:NADP+ oxidoreductase, encoded by KLMA_70219.
- NADP(+) + (3R)-3-hydroxytetradecanoyl-[acp] -> H+ + NADPH + 3-oxotetradecanoyl-[acp] in the cytoplasm. (3R)-3-Hydroxytetradecanoyl-[acyl-carrier-protein]:NADP+ oxidoreductase, encoded by KLMA_40526.
- H+ + NADPH + 3-oxotetradecanoyl-[acp] -> NADP(+) + (3R)-3-hydroxytetradecanoyl-[acp] in the cytoplasm. (3R)-3-Hydroxytetradecanoyl-[acyl-carrier-protein]:NADP+ oxidoreductase, encoded by KLMA_40526.
- NADP(+) + (3R)-3-hydroxytetradecanoyl-[acp] -> H+ + NADPH + 3-oxotetradecanoyl-[acp] in the cytoplasm. (3R)-3-Hydroxytetradecanoyl-[acyl-carrier-protein]:NADP+ oxidoreductase, encoded by KLMA_70219.
- H+ + NADPH + 3-oxotetradecanoyl-[acp] -> NADP(+) + (3R)-3-hydroxytetradecanoyl-[acp] in the cytoplasm. (3R)-3-Hydroxytetradecanoyl-[acyl-carrier-protein]:NADP+ oxidoreductase, encoded by KLMA_70219.
- NADP(+) + dodecanoyl-[acp] -> H+ + NADPH + trans-dodec-2-enoyl-[acp] in the cytoplasm. Dodecanoyl-[acyl-carrier protein]: malonyl-CoA C-acyltransferase(decarboxylating, oxoacyl- and enoyl-reducing and thioester-hydrolysing), encoded by KLMA_60271.
- H+ + NADH + trans-dodec-2-enoyl-[acp] -> NAD + dodecanoyl-[acp] in the cytoplasm. Dodecanoyl-[acyl-carrier protein]:malonyl-CoA C-acyltransferase(decarboxylating, oxoacyl- and enoyl-reducing), encoded by KLMA_40526.
- H2O + dodecanoyl-[acp] -> H+ + ACP1 + laurate in the cytoplasm. Dodecanoyl-[acyl-carrier-protein] hydrolase, encoded by KLMA_40526.
- 0.27 palmitate + 0.24 oleate + 0.06 laurate + 0.02 decanoate + 0.1 myristate + 0.17 palmitoleate + 0.05 stearate + 0.09 linoleate -> fatty acid in the cytoplasm. fatty acid pseudoreaction, no gene assigned.
- fatty acid + 1-acylglycerophosphocholine -> H2O + phosphatidylcholine in the cytoplasm. Phosphatidylcholine 2-acylhydrolase, encoded by KLMA_10402.
- H2O + phosphatidylcholine -> fatty acid + 1-acylglycerophosphocholine in the cytoplasm. Phosphatidylcholine 2-acylhydrolase, encoded by KLMA_10402.
- ATP + CoA + fatty acid -> H+ + AMP + diphosphate + acyl-CoA in the cytoplasm. acyl-CoA synthesis, encoded by KLMA_30088.
- acyl-CoA + cholesterol -> CoA + cholesterol ester in the cytoplasm. Acyl-CoA:cholesterol O-acyltransferase, encoded by KLMA_30485.
- H2O + cholesterol ester -> cholesterol + fatty acid in the cytoplasm. cholesterol ester acylhydrolase, encoded by KLMA_30221.
- ATP + CoA + fatty acid -> H+ + AMP + diphosphate + acyl-CoA in the cytoplasm. acyl-CoA synthesis, encoded by KLMA_70312.
- acyl-CoA + ergosterol -> CoA + ergosterol ester in the cytoplasm. Acyl-CoA:cholesterol O-acyltransferase, encoded by KLMA_30485.
- 0.05459 1-phosphatidyl-1D-myo-inositol + 0.0071 fatty acid + 0.028 ergosterol ester + 1.9461 ergosterol + 0.02693 triglyceride + 0.09931 phosphatidate + 0.09931 phosphatidylcholine + 0.02403 phosphatidylethanolamine + 0.01345 phosphatidyl-L-serine -> lipid in the cytoplasm. lipid pseudoreaction, no gene assigned.
- acyl-CoA + glycerol 3-phosphate -> CoA + 1-acyl-sn-glycerol 3-phosphate in the cytoplasm. acyl-CoA:sn-glycerol-3-phosphate 1-O-acyltransferase, encoded by KLMA_30247.
- acyl-CoA + 1-acyl-sn-glycerol 3-phosphate -> CoA + phosphatidate in the cytoplasm. acyl-CoA:1-acyl-sn-glycerol-3-phosphate 2-O-acyltransferase, encoded by KLMA_40179.
- H2O + phosphatidate -> phosphate + 1,2-diacyl-sn-glycerol in the cytoplasm. 1,2-Diacyl-sn-glycerol 3-phosphate phosphohydrolase, encoded by KLMA_30412.
- H+ + 1,2-diacyl-sn-glycerol + 1D-myo-inositol 1,4,5-trisphosphate -> H2O + 1-phosphatidyl-D-myo-inositol 4,5-bisphosphate in the cytoplasm. 1-Phosphatidyl-1D-myo-inositol-4,5-bisphosphate inositoltrisphosphohydrolase, encoded by KLMA_80017.
- H2O + 1-phosphatidyl-D-myo-inositol 4,5-bisphosphate -> H+ + 1,2-diacyl-sn-glycerol + 1D-myo-inositol 1,4,5-trisphosphate in the cytoplasm. 1-Phosphatidyl-1D-myo-inositol-4,5-bisphosphate inositoltrisphosphohydrolase, encoded by KLMA_80017.
- H+ + 1,2-diacyl-sn-glycerol + 1D-myo-inositol 1,4,5-trisphosphate -> H2O + 1-phosphatidyl-D-myo-inositol 4,5-bisphosphate in the cytoplasm. 1-Phosphatidyl-1D-myo-inositol-4,5-bisphosphate inositoltrisphosphohydrolase, encoded by KLMA_80018.
- H2O + 1-phosphatidyl-D-myo-inositol 4,5-bisphosphate -> H+ + 1,2-diacyl-sn-glycerol + 1D-myo-inositol 1,4,5-trisphosphate in the cytoplasm. 1-Phosphatidyl-1D-myo-inositol-4,5-bisphosphate inositoltrisphosphohydrolase, encoded by KLMA_80018.
- ATP + 1D-myo-inositol 1,4,5-trisphosphate -> H+ + ADP + 1D-myo-inositol 1,4,5,6-tetrakisphosphate in the cytoplasm. ATP:1D-myo-inositol-1,4,5-trisphosphate 6-phosphotransferase, encoded by KLMA_50536.
- H+ + ADP + 1D-myo-inositol 1,4,5,6-tetrakisphosphate -> ATP + 1D-myo-inositol 1,4,5-trisphosphate in the cytoplasm. ATP:1D-myo-inositol-1,4,5-trisphosphate 6-phosphotransferase, encoded by KLMA_50536.
- 2 ATP + 1D-myo-inositol 1,4,5-trisphosphate -> 2 H+ + 2 ADP + myo-inositol 1,3,4,5,6-pentakisphosphate in the cytoplasm. 1D-myo-inositol 1,4,5-trisphosphate[c]+2 ATP[c] => 2 ADP[c]+myo-inositol 1,3,4,5,6-pentakisphosphate[c], encoded by KLMA_50536.
- H+ + ADP + myo-inositol 1,3,4,5,6-pentakisphosphate -> ATP + 1D-myo-inositol 1,4,5,6-tetrakisphosphate in the cytoplasm. ATP:1D-myo-inositol-1,4,5-trisphosphate 6-phosphotransferase, encoded by KLMA_50536.
- ATP + 1D-myo-inositol 1,4,5,6-tetrakisphosphate -> H+ + ADP + myo-inositol 1,3,4,5,6-pentakisphosphate in the cytoplasm. ATP:1D-myo-inositol-1,4,5-trisphosphate 6-phosphotransferase, encoded by KLMA_50536.
- 1,2-diacyl-sn-glycerol + phospholipid -> lysophospholipid + triglyceride in the cytoplasm. Phospholipid:1,2-diacyl-sn-glycerol O-acyltransferase, encoded by KLMA_60455.
- H2O + triglyceride -> 1,2-diacyl-sn-glycerol + fatty acid in the cytoplasm. Triacylglycerol acylhydrolase, encoded by KLMA_30505.
- 1,2-diacyl-sn-glycerol + acyl-CoA -> CoA + triglyceride in the cytoplasm. acyl-CoA:1,2-diacyl-sn-glycerol O-acyltransferase, encoded by KLMA_20208.
- H2O + triglyceride -> 1,2-diacyl-sn-glycerol + fatty acid in the cytoplasm. Triacylglycerol acylhydrolase, encoded by KLMA_60413.
- H2O + 1,2-diacyl-sn-glycerol -> fatty acid + 1-acylglycerol in the cytoplasm. 1,2-diacyl-sn-glycerol acylhydrolase, encoded by KLMA_30505.
- H2O + 1-acylglycerol -> fatty acid + glycerol in the cytoplasm. 1-acylglycerol acylhydrolase, encoded by KLMA_50217.
- NAD + glycerol -> H+ + NADH + D-glyceraldehyde in the cytoplasm. Glycerol:NAD+ oxidoreductase, encoded by KLMA_30577.
- 2 H+ + dihydroxyacetone phosphate + D-glyceraldehyde -> D-fructose 1-phosphate in the cytoplasm. D-Fructose 1-phosphate D-glyceraldehyde-3-phosphate-lyase, encoded by KLMA_40388.
- D-fructose 1-phosphate -> 2 H+ + dihydroxyacetone phosphate + D-glyceraldehyde in the cytoplasm. D-Fructose 1-phosphate D-glyceraldehyde-3-phosphate-lyase, encoded by KLMA_40388.
- H+ + NADH + D-glyceraldehyde -> NAD + glycerol in the cytoplasm. Glycerol:NAD+ oxidoreductase, encoded by KLMA_30577.
- NAD + glycerol -> H+ + NADH + D-glyceraldehyde in the cytoplasm. Glycerol:NAD+ oxidoreductase, encoded by KLMA_10683.
- H+ + NADH + D-glyceraldehyde -> NAD + glycerol in the cytoplasm. Glycerol:NAD+ oxidoreductase, encoded by KLMA_10683.
- NAD + glycerol -> H+ + NADH + D-glyceraldehyde in the cytoplasm. Glycerol:NAD+ oxidoreductase, encoded by KLMA_20619.
- H+ + NADH + D-glyceraldehyde -> NAD + glycerol in the cytoplasm. Glycerol:NAD+ oxidoreductase, encoded by KLMA_20619.
- NAD + glycerol -> H+ + NADH + D-glyceraldehyde in the cytoplasm. Glycerol:NAD+ oxidoreductase, encoded by KLMA_30016.
- H+ + NADH + D-glyceraldehyde -> NAD + glycerol in the cytoplasm. Glycerol:NAD+ oxidoreductase, encoded by KLMA_30016.
- ATP + glycerol -> H+ + ADP + glycerol 3-phosphate in the cytoplasm. ATP:glycerol 3-phosphotransferase, encoded by KLMA_80412.
- H2O + glycerol 3-phosphate -> phosphate + glycerol in the cytoplasm. sn-glycerol-3-phosphate phosphohydrolase, encoded by KLMA_70183.
- NAD + glycerol -> H+ + NADH + glycerone in the cytoplasm. glycerol:NAD+ 2-oxidoreductase, encoded by KLMA_20619.
- ATP + glycerone -> H+ + ADP + dihydroxyacetone phosphate in the cytoplasm. ATP:glycerone phosphotransferase, encoded by KLMA_50161.
- dihydroxyacetone phosphate + (S)-lactaldehyde -> L-fuculose 1-phosphate in the cytoplasm. L-Fuculose-1-phosphate lactaldehyde-lyase, encoded by KLMA_30086.
- L-fuculose 1-phosphate -> dihydroxyacetone phosphate + (S)-lactaldehyde in the cytoplasm. L-Fuculose-1-phosphate lactaldehyde-lyase, encoded by KLMA_30086.
- 4 H+ + D-glyceraldehyde 3-phosphate + dihydroxyacetone phosphate -> D-fructose 1,6-bisphosphate in the cytoplasm. D-fructose-1,6-bisphosphate D-glyceraldehyde-3-phosphate-lyase (glycerone-phosphate-forming), encoded by KLMA_40388.
- H2O + D-fructose 1,6-bisphosphate -> 4 H+ + phosphate + D-fructose 6-phosphate in the cytoplasm. D-Fructose-1,6-bisphosphate 1-phosphohydrolase, encoded by KLMA_60452.
- H+ + D-fructose 6-phosphate + L-glutamine -> alpha-D-glucosamine 6-phosphate + L-glutamate in the cytoplasm. L-glutamine:D-fructose-6-phosphate isomerase (deaminating);, encoded by KLMA_20155.
- ATP + L-glutamate -> ADP + L-gamma-glutamyl phosphate in the cytoplasm. ATP:L-glutamate 5-phosphotransferase, encoded by KLMA_30435.
- H+ + NADPH + L-gamma-glutamyl phosphate -> NADP(+) + phosphate + L-glutamic 5-semialdehyde in the cytoplasm. L-glutamate-5-semialdehyde:NADP+ 5-oxidoreductase (phosphorylating), encoded by KLMA_50117.
- L-glutamic 5-semialdehyde <-> H+ + H2O + (S)-1-pyrroline-5-carboxylate in the cytoplasm. L-glutamic 5-semialdehyde[c]<=>(S)-1-pyrroline-5-carboxylate[c]+H2O[c], no gene assigned.
- 2 H+ + NADPH + (S)-1-pyrroline-5-carboxylate -> NADP(+) + L-proline in the cytoplasm. L-Proline:NADP+ 5-oxidoreductase, encoded by KLMA_60434.
- L-proline + quinone -> 3 H+ + (S)-1-pyrroline-5-carboxylate + hydroquinone in the cytoplasm. L-proline:(acceptor) oxidoreductase, encoded by KLMA_50513.
- NADP(+) + L-proline -> 2 H+ + NADPH + (S)-1-pyrroline-5-carboxylate in the cytoplasm. L-Proline:NADP+ 5-oxidoreductase, encoded by KLMA_60434.
- ATP + L-proline + tRNA(Pro), cytoplasmic -> H+ + AMP + diphosphate + Pro-tRNA(Pro) in the cytoplasm. L-proline:tRNA(Pro) ligase (AMP-forming), encoded by KLMA_80336.
- 1111 ATP + 2222 H2O + 1111 GTP + 50 Val-tRNA(Val) + 41 Ile-tRNA(Ile) + 60 Leu-tRNA(Leu) + 11 Trp-tRNA(Trp) + 20 Met-tRNA(Met) + 10 Cys-tRNA(Cys) + 10 His-tRNA(His) + 19 Tyr-tRNA(Tyr) + 47 Ala-tRNA(Ala) + 18 Asn-tRNA(Asn) + 9 Gln-tRNA(Gln) + 33 Gly-tRNA(Gly) + 21 Lys-tRNA(Lys) + 32 Phe-tRNA(Phe) + 17 Pro-tRNA(Pro) + 72 Ser-tRNA(Ser) + 32 Thr-tRNA(Thr) + 14 Asp-tRNA(Asp) + 19 s_0428 + 20 s_0748 -> 2222 H+ + 1111 ADP + 2222 phosphate + 1111 GDP + 50 tRNA(Val), cytoplasmic + 41 tRNA(Ile), cytoplasmic + 60 tRNA(Leu), cytoplasmic + 11 tRNA(Trp), cytoplasmic + 20 tRNA(Met), cytoplasmic + 10 tRNA(Cys), cytoplasmic + 10 tRNA(His), cytoplasmic + 19 tRNA(Tyr), cytoplasmic + 47 tRNA(Ala), cytoplasmic + 18 tRNA(Asn), cytoplasmic + 9 tRNA(Gln), cytoplasmic + 33 tRNA(Gly), cytoplasmic + 21 tRNA(Lys), cytoplasmic + 32 tRNA(Phe), cytoplasmic + 17 tRNA(Pro), cytoplasmic + 72 tRNA(Ser), cytoplasmic + 32 tRNA(Thr), cytoplasmic + 14 tRNA(Asp), cytoplasmic + KLMA 10005 peptide + 19 s_1583 + 20 s_1591 in the cytoplasm. r_KLMA_10005_peptide_translation, no gene assigned.
- KLMA 10005 peptide -> KLMA 10005 translocate 1 in the cytoplasm. KLMA_10005 signal peptide recognition, no gene assigned.
- KLMA 10005 translocate 1 -> KLMA 10005 translocate 2 in the cytoplasm. KLMA_10005 signal peptide recognition, no gene assigned.
- 2 H2O + 2 GTP + KLMA 10005 translocate 2 -> H+ + 2 phosphate + 2 GDP + KLMA 10005 translocate 3 in the cytoplasm. Biding of KLMA_10005-SRPC-SRC to the translocator SEC61C SRCPC and SRC dissociation, no gene assigned.
- 2 H2O + 2 GTP + KLMA 10005 translocate 2 -> H+ + 2 phosphate + 2 GDP + KLMA 10005 translocate 3 in the cytoplasm. Biding of KLMA_10005-SRPC-SRC to the translocator SEC61C alternative SRCPC and SRC dissociation, no gene assigned.
- ATP + L-alanine + tRNA(Ala), cytoplasmic -> H+ + AMP + diphosphate + Ala-tRNA(Ala) in the cytoplasm. L-Alanine:tRNA(Ala) ligase (AMP-forming), encoded by KLMA_50104.
- 459 ATP + 918 H2O + 459 GTP + 15 Val-tRNA(Val) + 17 Ile-tRNA(Ile) + 26 Leu-tRNA(Leu) + 2 Trp-tRNA(Trp) + 6 Met-tRNA(Met) + 4 Cys-tRNA(Cys) + 6 His-tRNA(His) + 4 Tyr-tRNA(Tyr) + 9 Ala-tRNA(Ala) + 8 Asn-tRNA(Asn) + 5 Gln-tRNA(Gln) + 18 Gly-tRNA(Gly) + 16 Lys-tRNA(Lys) + 11 Phe-tRNA(Phe) + 11 Pro-tRNA(Pro) + 12 Ser-tRNA(Ser) + 22 Thr-tRNA(Thr) + 16 Asp-tRNA(Asp) + 7 s_0428 + 14 s_0748 -> 918 H+ + 459 ADP + 918 phosphate + 459 GDP + 15 tRNA(Val), cytoplasmic + 17 tRNA(Ile), cytoplasmic + 26 tRNA(Leu), cytoplasmic + 2 tRNA(Trp), cytoplasmic + 6 tRNA(Met), cytoplasmic + 4 tRNA(Cys), cytoplasmic + 6 tRNA(His), cytoplasmic + 4 tRNA(Tyr), cytoplasmic + 9 tRNA(Ala), cytoplasmic + 8 tRNA(Asn), cytoplasmic + 5 tRNA(Gln), cytoplasmic + 18 tRNA(Gly), cytoplasmic + 16 tRNA(Lys), cytoplasmic + 11 tRNA(Phe), cytoplasmic + 11 tRNA(Pro), cytoplasmic + 12 tRNA(Ser), cytoplasmic + 22 tRNA(Thr), cytoplasmic + 16 tRNA(Asp), cytoplasmic + KLMA 10006 peptide + 7 s_1583 + 14 s_1591 in the cytoplasm. r_KLMA_10006_peptide_translation, no gene assigned.
- KLMA 10006 peptide -> KLMA 10006 folding in the cytoplasm. KLMA_10006 folding into c, no gene assigned.
- KLMA 10006 folding -> r 0980 1 fwd complex in the cytoplasm. r_0980_1_fwd_complex_formation, no gene assigned.
- KLMA 10006 folding -> r 0980 1 rvs complex in the cytoplasm. r_0980_1_rvs_complex_formation, no gene assigned.
- KLMA 10006 folding -> KLMA 10006 misfolding in the cytoplasm. KLMA_10006 Misfolding, no gene assigned.
- KLMA 10006 misfolding -> KLMA 10006 subunit in the cytoplasm. KLMA_10006 Misfolding, no gene assigned.
- 296 ATP + 296 H2O + KLMA 10006 subunit -> 296 H+ + 296 ADP + 296 phosphate + 18 L-glycine + 12 L-serine + 14 L-glutamate + 5 L-glutamine + 16 L-aspartate + 9 L-alanine + 8 L-asparagine + 7 L-arginine + 22 L-threonine + 4 L-cysteine + 2 L-tryptophan + 6 L-methionine + 26 L-leucine + 15 L-valine + 17 L-isoleucine + 16 L-lysine + 11 L-proline + 6 L-histidine + 11 L-phenylalanine + 4 L-tyrosine in the cytoplasm. r_KLMA_10006_subunit_degradation, no gene assigned.
- L-alanine + [enzyme]-S-sulfanylcysteine -> L-cysteine + [enzyme]-cysteine in the cytoplasm. L-cysteine:[ThiI] sulfurtransferase, encoded by KLMA_60222.
- L-cysteine + O-succinyl-L-homoserine -> H+ + succinate + L-cystathionine in the cytoplasm. O-Succinyl-L-homoserine succinate-lyase (adding cysteine), encoded by KLMA_40510.
- H2O + L-cystathionine -> ammonium + 2-oxobutanoate + L-cysteine in the cytoplasm. L-cystathionine cysteine-lyase (deaminating; 2-oxobutanoate-forming), encoded by KLMA_80406.
- ATP + L-glutamate + L-cysteine -> H+ + ADP + phosphate + L-gamma-glutamyl-L-cysteine in the cytoplasm. L-glutamate:L-cysteine gamma-ligase (ADP-forming), encoded by KLMA_30154.
- ATP + L-glycine + L-gamma-glutamyl-L-cysteine -> H+ + ADP + phosphate + glutathione in the cytoplasm. gamma-L-glutamyl-L-cysteine:glycine ligase (ADP-forming), encoded by KLMA_20370.
- 2 glutathione + 15(S)-HPETE -> H2O + (15S)-15-hydroxy-5,8,11-cis-13-trans-eicosatetraenoate + glutathione disulfide in the cytoplasm. Glutathione: 15-HPETE oxidoreductase, encoded by KLMA_10673.
- 2 H2O + glutathione disulfide -> hydrogen peroxide + 2 glutathione in the cytoplasm. glutathione:hydrogen-peroxide oxidoreductase, encoded by KLMA_10673.
- 2 glutathione + 15(S)-HPETE -> H2O + (15S)-15-hydroxy-5,8,11-cis-13-trans-eicosatetraenoate + glutathione disulfide in the cytoplasm. Glutathione: 15-HPETE oxidoreductase, encoded by KLMA_20407.
- 2 H2O + glutathione disulfide -> hydrogen peroxide + 2 glutathione in the cytoplasm. glutathione:hydrogen-peroxide oxidoreductase, encoded by KLMA_20407.
- 2 glutathione + 5(S)-HPETE -> H2O + glutathione disulfide + 5(S)-HETE in the cytoplasm. Glutathione: 5-HPETE oxidoreductase, encoded by KLMA_10673.
- 2 glutathione + 5(S)-HPETE -> H2O + glutathione disulfide + 5(S)-HETE in the cytoplasm. Glutathione: 5-HPETE oxidoreductase, encoded by KLMA_20407.
- hydrogen peroxide + 2 glutathione -> 2 H2O + glutathione disulfide in the cytoplasm. glutathione:hydrogen-peroxide oxidoreductase, encoded by KLMA_10673.
- hydrogen peroxide + 2 glutathione -> 2 H2O + glutathione disulfide in the cytoplasm. glutathione:hydrogen-peroxide oxidoreductase, encoded by KLMA_20407.
- H2O + glutathione -> L-glutamate + L-cysteinylglycine in the cytoplasm. glutathione gamma-glutamylaminopeptidase, encoded by KLMA_10231.
- H2O + L-cysteinylglycine -> L-glycine + L-cysteine in the cytoplasm. L-cysteinylglycine dipeptidase, encoded by KLMA_30403.
- L-cysteine + [enzyme]-cysteine -> L-alanine + [enzyme]-S-sulfanylcysteine in the cytoplasm. L-cysteine:[ThiI] sulfurtransferase, encoded by KLMA_60222.
- L-alanine + [enzyme]-S-sulfanylcysteine -> L-cysteine + [enzyme]-cysteine in the cytoplasm. L-cysteine:[ThiI] sulfurtransferase, encoded by KLMA_20484.
- L-cysteine + [enzyme]-cysteine -> L-alanine + [enzyme]-S-sulfanylcysteine in the cytoplasm. L-cysteine:[ThiI] sulfurtransferase, encoded by KLMA_20484.
- 0.46797 L-glycine + 0.7817 L-serine + 0.6066 L-glutamate + 0.37367 L-glutamine + 0.52347 L-aspartate + 0.51056 L-alanine + 0.48914 L-asparagine + 0.38652 L-arginine + 0.50265 L-threonine + 0.10753 L-cysteine + 0.09573 L-tryptophan + 0.18868 L-methionine + 0.84561 L-leucine + 0.53476 L-valine + 0.54866 L-isoleucine + 0.63641 L-lysine + 0.38997 L-proline + 0.19398 L-histidine + 0.38108 L-phenylalanine + 0.29886 L-tyrosine -> protein in the cytoplasm. protein pseudoreaction, no gene assigned.
- 46.797 L-glycine + 78.17 L-serine + 60.66 L-glutamate + 37.367 L-glutamine + 52.347 L-aspartate + 51.056 L-alanine + 48.914 L-asparagine + 38.652 L-arginine + 50.265 L-threonine + 10.753 L-cysteine + 9.573 L-tryptophan + 18.868 L-methionine + 84.561 L-leucine + 53.476 L-valine + 54.866 L-isoleucine + 63.641 L-lysine + 38.997 L-proline + 19.398 L-histidine + 38.108 L-phenylalanine + 29.886 L-tyrosine -> dummyER_peptide in the cytoplasm. translate_dummyER, no gene assigned.
- dummyER_peptide -> dummyER translocate 1 in the cytoplasm. dummyER signal peptide recognition, no gene assigned.
- dummyER translocate 1 -> dummyER translocate 2 in the cytoplasm. dummyER signal peptide recognition, no gene assigned.
- 2 H2O + 2 GTP + dummyER translocate 2 -> H+ + 2 phosphate + 2 GDP + dummyER translocate 3 in the cytoplasm. Biding of dummyER-SRPC-SRC to the translocator SEC61C SRCPC and SRC dissociation, no gene assigned.
- 2 H2O + 2 GTP + dummyER translocate 2 -> H+ + 2 phosphate + 2 GDP + dummyER translocate 3 in the cytoplasm. Biding of dummyER-SRPC-SRC to the translocator SEC61C alternative SRCPC and SRC dissociation, no gene assigned.
- 46.797 L-glycine + 78.17 L-serine + 60.66 L-glutamate + 37.367 L-glutamine + 52.347 L-aspartate + 51.056 L-alanine + 48.914 L-asparagine + 38.652 L-arginine + 50.265 L-threonine + 10.753 L-cysteine + 9.573 L-tryptophan + 18.868 L-methionine + 84.561 L-leucine + 53.476 L-valine + 54.866 L-isoleucine + 63.641 L-lysine + 38.997 L-proline + 19.398 L-histidine + 38.108 L-phenylalanine + 29.886 L-tyrosine -> dummy in the cytoplasm. translate_dummy, no gene assigned.
- ATP + L-cysteine + (R)-4-phosphopantothenic acid -> 4 H+ + AMP + diphosphate + N-[(R)-4-phosphonopantothenoyl]-L-cysteine in the cytoplasm. (R)-4'-Phosphopantothenate:L-cysteine ligase, encoded by KLMA_80113.
- H+ + N-[(R)-4-phosphonopantothenoyl]-L-cysteine -> CO2 + pantetheine 4-phosphate in the cytoplasm. N-[(R)-4'-Phosphopantothenoyl]-L-cysteine carboxy-lyase, encoded by KLMA_60162.
- H+ + ATP + pantetheine 4-phosphate -> diphosphate + 3-dephospho-CoA in the cytoplasm. ATP:pantetheine-4'-phosphate adenylyltransferase, encoded by KLMA_80200.
- ATP + 3-dephospho-CoA -> H+ + ADP + CoA in the cytoplasm. ATP:dephospho-CoA 3'-phosphotransferase, encoded by KLMA_50578.
- H2O + 3-dephospho-CoA -> 2 H+ + AMP + pantetheine 4-phosphate in the cytoplasm. Dephospho-CoA nucleotidohydrolase, encoded by KLMA_10559.
- H+ + N-[(R)-4-phosphonopantothenoyl]-L-cysteine -> CO2 + pantetheine 4-phosphate in the cytoplasm. N-[(R)-4'-Phosphopantothenoyl]-L-cysteine carboxy-lyase, encoded by KLMA_30254.
- CTP + L-cysteine + (R)-4-phosphopantothenic acid -> 4 H+ + diphosphate + CMP + N-[(R)-4-phosphonopantothenoyl]-L-cysteine in the cytoplasm. (R)-4'-Phosphopantothenate:L-cysteine ligase, encoded by KLMA_80113.
- ATP + L-cysteine + tRNA(Cys), cytoplasmic -> AMP + diphosphate + Cys-tRNA(Cys) in the cytoplasm. L-Cysteine:tRNA(Cys) ligase (AMP-forming), encoded by KLMA_10137.
- 981 ATP + 1962 H2O + 981 GTP + 28 Val-tRNA(Val) + 40 Ile-tRNA(Ile) + 49 Leu-tRNA(Leu) + 5 Trp-tRNA(Trp) + 23 Met-tRNA(Met) + 11 Cys-tRNA(Cys) + 14 His-tRNA(His) + 18 Tyr-tRNA(Tyr) + 37 Ala-tRNA(Ala) + 23 Asn-tRNA(Asn) + 16 Gln-tRNA(Gln) + 33 Gly-tRNA(Gly) + 33 Lys-tRNA(Lys) + 24 Phe-tRNA(Phe) + 21 Pro-tRNA(Pro) + 28 Ser-tRNA(Ser) + 22 Thr-tRNA(Thr) + 27 Asp-tRNA(Asp) + 13 s_0428 + 25 s_0748 -> 1962 H+ + 981 ADP + 1962 phosphate + 981 GDP + 28 tRNA(Val), cytoplasmic + 40 tRNA(Ile), cytoplasmic + 49 tRNA(Leu), cytoplasmic + 5 tRNA(Trp), cytoplasmic + 23 tRNA(Met), cytoplasmic + 11 tRNA(Cys), cytoplasmic + 14 tRNA(His), cytoplasmic + 18 tRNA(Tyr), cytoplasmic + 37 tRNA(Ala), cytoplasmic + 23 tRNA(Asn), cytoplasmic + 16 tRNA(Gln), cytoplasmic + 33 tRNA(Gly), cytoplasmic + 33 tRNA(Lys), cytoplasmic + 24 tRNA(Phe), cytoplasmic + 21 tRNA(Pro), cytoplasmic + 28 tRNA(Ser), cytoplasmic + 22 tRNA(Thr), cytoplasmic + 27 tRNA(Asp), cytoplasmic + KLMA 10007 peptide + 13 s_1583 + 25 s_1591 in the cytoplasm. r_KLMA_10007_peptide_translation, no gene assigned.
- KLMA 10007 peptide -> KLMA 10007 folding in the cytoplasm. KLMA_10007 folding into c, no gene assigned.
- KLMA 10007 folding -> r 0982 1 complex in the cytoplasm. r_0982_1_complex_formation, no gene assigned.
- KLMA 10007 folding -> KLMA 10007 misfolding in the cytoplasm. KLMA_10007 Misfolding, no gene assigned.
- KLMA 10007 misfolding -> KLMA 10007 subunit in the cytoplasm. KLMA_10007 Misfolding, no gene assigned.
- 635 ATP + 635 H2O + KLMA 10007 subunit -> 635 H+ + 635 ADP + 635 phosphate + 33 L-glycine + 28 L-serine + 25 L-glutamate + 16 L-glutamine + 27 L-aspartate + 37 L-alanine + 23 L-asparagine + 13 L-arginine + 22 L-threonine + 11 L-cysteine + 5 L-tryptophan + 23 L-methionine + 49 L-leucine + 28 L-valine + 40 L-isoleucine + 33 L-lysine + 21 L-proline + 14 L-histidine + 24 L-phenylalanine + 18 L-tyrosine in the cytoplasm. r_KLMA_10007_subunit_degradation, no gene assigned.
- H2O + L-arginine -> H+ + urea + L-ornithine in the cytoplasm. L-Arginine amidinohydrolase, encoded by KLMA_50024.
- ATP + bicarbonate + urea -> H+ + ADP + phosphate + urea-1-carboxylic acid in the cytoplasm. Urea:carbon-dioxide ligase (ADP-forming), encoded by KLMA_40362.
- 3 H+ + H2O + urea-1-carboxylic acid -> 2 CO2 + 2 ammonium in the cytoplasm. urea-1-carboxylate amidohydrolase, encoded by KLMA_40362.
- H+ + 2-oxoglutarate + L-ornithine -> L-glutamate + L-glutamic 5-semialdehyde in the cytoplasm. L-Ornithine:2-oxo-acid aminotransferase, encoded by KLMA_50178.
- L-glutamate + 3-(imidazol-4-yl)-2-oxopropyl dihydrogen phosphate -> 2-oxoglutarate + L-histidinol phosphate in the cytoplasm. 5-Amino-2-oxopentanoate:2-oxoglutarate aminotransferase, encoded by KLMA_80165.
- H+ + 2-oxoglutarate + oxygen + N6,N6,N6-trimethyl-L-lysine -> CO2 + succinate + 3-hydroxy-N6,N6,N6-trimethyl-L-lysine in the cytoplasm. N6,N6,N6-Trimethyl-L-lysine,2-oxoglutarate:oxygen oxidoreductase (3-hydroxylating), encoded by KLMA_10537.
- 2-oxoglutarate + erythro-4-hydroxy-L-glutamic acid -> H+ + L-glutamate + D-4-hydroxy-2-oxoglutarate in the cytoplasm. L-erythro-4-hydroxyglutamate:2-oxoglutarate aminotransferase, encoded by KLMA_20153.
- H+ + L-glutamate + AICAR + D-erythro-1-(imidazol-4-yl)glycerol 3-phosphate -> L-glutamine + 5-[(5-phospho-1-deoxy-D-ribulos-1-ylamino)methylideneamino]-1-(5-phospho-D-ribosyl)imidazole-4-carboxamide in the cytoplasm. 5-[(5-phospho-1-deoxy-D-ribulos-1-ylamino)methylideneamino]-1-(5-phospho-D-ribosyl)imidazole-4-carboxamide[c]+L-glutamine[c]<=>AICAR[c]+D-erythro-1-(imidazol-4-yl)glycerol 3-phosphate[c]+L-glutamate[c], encoded by KLMA_20413.
- 5-[(5-phospho-1-deoxy-D-ribulos-1-ylamino)methylideneamino]-1-(5-phospho-D-ribosyl)imidazole-4-carboxamide -> 1-(5-phospho-D-ribosyl)-5-[(5-phospho-D-ribosylamino)methylideneamino]imidazole-4-carboxamide in the cytoplasm. N-(5'-Phospho-D-ribosylformimino)-5-amino-1- (5''-phospho-D-ribosyl)-4-imidazolecarboxamide ketol-isomerase, encoded by KLMA_50477.
- ATP + H2O + UTP + L-glutamine -> 2 H+ + ADP + phosphate + CTP + L-glutamate in the cytoplasm. UTP:L-glutamine amido-ligase (ADP-forming), encoded by KLMA_70086.
- H+ + phosphatidate + CTP -> diphosphate + CDP-diacylglycerol in the cytoplasm. CTP:phosphatidate cytidyltransferase, encoded by KLMA_60275.
- myo-inositol + CDP-diacylglycerol -> H+ + 1-phosphatidyl-1D-myo-inositol + CMP in the cytoplasm. CDP-diacylglycerol:myo-inositol 3-phosphatidyltransferase, encoded by KLMA_50434.
- ATP + 1-phosphatidyl-1D-myo-inositol -> H+ + ADP + 1-phosphatidyl-1D-myo-inositol 4-phosphate in the cytoplasm. ATP:1-Phosphatidyl-1D-myo-inositol 4-phosphotransferase, encoded by KLMA_30155.
- ATP + 1-phosphatidyl-1D-myo-inositol 4-phosphate -> H+ + ADP + 1-phosphatidyl-D-myo-inositol 4,5-bisphosphate in the cytoplasm. ATP:1-phosphatidyl-1D-myo-inositol-4-phosphate 5-phosphotransferase, encoded by KLMA_50129.
- H2O + 1-phosphatidyl-D-myo-inositol 4,5-bisphosphate -> phosphate + 1-phosphatidyl-1D-myo-inositol 4-phosphate in the cytoplasm. Phosphatidyl-myo-inositol-4,5-bisphosphate 4-phosphohydrolase, encoded by KLMA_50389.
- phosphate + 1-phosphatidyl-1D-myo-inositol 4-phosphate -> H2O + 1-phosphatidyl-1D-myo-inositol 3,4-bisphosphate in the cytoplasm. 1-Phosphatidyl-1D-myo-inositol 3,4-bisphosphate 3-phosphohydrolase, encoded by KLMA_30028.
- H2O + 1-phosphatidyl-1D-myo-inositol 3,4-bisphosphate -> phosphate + 1-phosphatidyl-1D-myo-inositol 4-phosphate in the cytoplasm. 1-Phosphatidyl-1D-myo-inositol 3,4-bisphosphate 3-phosphohydrolase, encoded by KLMA_30028.
- phosphate + 1-phosphatidyl-1D-myo-inositol 4-phosphate -> H2O + 1-phosphatidyl-1D-myo-inositol 3,4-bisphosphate in the cytoplasm. 1-Phosphatidyl-1D-myo-inositol 3,4-bisphosphate 3-phosphohydrolase, encoded by KLMA_70102.
- H2O + 1-phosphatidyl-1D-myo-inositol 3,4-bisphosphate -> phosphate + 1-phosphatidyl-1D-myo-inositol 4-phosphate in the cytoplasm. 1-Phosphatidyl-1D-myo-inositol 3,4-bisphosphate 3-phosphohydrolase, encoded by KLMA_70102.